One subsystem of model (segrelab/GEM-atcc27126), a genome-scale metabolic model of an organism or community that the file does not name: 22 reactions and 19 genes.
The model file names no subsystems; reactions are grouped by the subsystem or pathway that their identifiers have in BiGG, VMH, KEGG or MetaCyc, so a group may be only a fragment of its pathway.

1. 5-Dehydro-4-deoxy-D-glucuronate ketol-isomerase, EC 5.3.1.17
   5-Dehydro-4-deoxy-D-glucuronate ⇌ 2,5-Diketo-3-deoxy-D-gluconate  (cytosol)
   Genes: MASE_RS11260
   KEGG R04383; MetaNetX MNXR108856

2. 2-Dehydro-3-deoxy-D-gluconate:NAD+ 5-oxidoreductase, EC 1.1.1.127, 1.1.1.125
   NAD + 2-keto-3-deoxygluconate ⇌ NADH + H+ + 2,5-Diketo-3-deoxy-D-gluconate  (cytosol)
   Genes: MASE_RS11255
   Rhea 24235; KEGG R01542; MetaNetX MNXR139051

3. UTP:alpha-D-glucose-1-phosphate uridylyltransferase, EC 2.7.7.9
   UTP + Glucose-1-phosphate → PPi + UDP-glucose  (cytosol)
   Genes: MASE_RS04295
   Rhea 19892; KEGG R00289; MetaNetX MNXR140068, MNXR100022

4. UDP-glucose:NAD+ 6-oxidoreductase, EC 1.1.1.22
   H2O + 2 NAD + UDP-glucose ⇌ 2 NADH + 3 H+ + UDPglucuronate  (cytosol)
   Genes: MASE_RS16535
   Rhea 23599, 23597; KEGG R00286; MetaNetX MNXR105063

5. D-altronate hydro-lyase (2-dehydro-3-deoxy-D-gluconate-forming), EC 4.2.1.7
   D-Altronate → H2O + 2-keto-3-deoxygluconate  (cytosol)
   Genes: MASE_RS11285
   Rhea 15958, 15960; KEGG R01540; MetaNetX MNXR138045

6. D-Mannonate:NAD+ 5-oxidoreductase, EC 1.1.1.57
   NAD + D-Mannonate ⇌ NADH + H+ + D-Fructuronate  (cytosol)
   Genes: MASE_RS11295
   KEGG R02454; MetaNetX MNXR101389

7. D-glucuronate aldose-ketose-isomerase, EC 5.3.1.12
   Glucuronate ⇌ D-Fructuronate  (cytosol)
   Genes: MASE_RS11290
   KEGG R01482; MetaNetX MNXR100468, MNXR115923

8. Xylitol:NADP+ 4-oxidoreductase (L-xylulose-forming), EC 1.1.1.10
   Xylitol + NADP ⇌ L-Lyxulose + NADPH + H+  (cytosol)
   Genes: MASE_RS10520
   KEGG R01904

9. Xylitol:NADP+ oxidoreductase, EC 1.1.1.21, 1.1.1.307
   Xylitol + NADP ⇌ Xylose + NADPH + H+  (cytosol)
   Genes: MASE_RS18005
   KEGG R01431; MetaNetX MNXR146762

10. D-xylose aldose-ketose-isomerase, EC 5.3.1.5
   Xylose ⇌ D-Lyxulose  (cytosol)
   Genes: MASE_RS19150
   Rhea 22819; KEGG R01432; MetaNetX MNXR105253, MNXR141878

11. ATP:D-xylulose 5-phosphotransferase, EC 2.7.1.17
   ATP + D-Lyxulose ⇌ ADP + H+ + D-Xylulose5-phosphate  (cytosol)
   Genes: MASE_RS19155
   Rhea 10967, 10965; KEGG R01639; MetaNetX MNXR105255

12. D-xylose:NADP+ 1-oxidoreductase, EC 1.1.1.424
   NADP + Xylose → NADPH + 2 H+  (cytosol)
   Genes: MASE_RS15175
   KEGG R12643

13. L-Gulonate:NADP+ 6-oxidoreductase, EC 1.1.1.2, 1.1.1.19
   Gulonate + NADP ⇌ Glucuronate + NADPH + H+  (cytosol)
   Genes: MASE_RS18005 or MASE_RS06835
   KEGG R01481

14. 2,5-dioxopentanoate:NADP+ 5-oxidoreductase, EC 1.2.1.26, 1.2.1.3
   H2O + 2 NADP → NADPH + 2-Oxoglutarate + 2 H+  (cytosol)
   Genes: MASE_RS13390
   KEGG R00264

15. L-arabinitol:NAD+ 4-oxidoreductase (L-xylulose-forming), EC 1.1.1.12
   2 NAD → NADH + H+ + L-Lyxulose  (cytosol)
   Genes: MASE_RS00320
   KEGG R01903

16. 3-Dehydro-L-gulonate carboxy-lyase, EC 4.1.1.34
   2 H+ → CO2 + L-Lyxulose  (cytosol)
   Genes: MASE_RS00935
   KEGG R01905

17. D-Xylonate hydro-lyase, EC 4.2.1.82
   D-Xylonate → 2 H2O  (cytosol)
   Genes: MASE_RS02875 or MASE_RS19345
   KEGG R02429

18. D-Altronate:NAD+ 3-oxidoreductase, EC 1.1.1.58
   NAD + D-Altronate → NADH + H+ + D-Tagaturonate  (cytosol)
   Genes: MASE_RS11295
   KEGG R02555

19. D-Galacturonate aldose-ketose-isomerase, EC 5.3.1.12
   D-Galacturonate ⇌ D-Tagaturonate  (cytosol)
   Genes: MASE_RS11290
   Rhea 27705; KEGG R01983; MetaNetX MNXR100469, MNXR115902

20. L-Gulonate:NAD+ 3-oxidoreductase, EC 1.1.1.45
   NAD + Gulonate → NADH + 2 H+  (cytosol)
   KEGG R02640

21. D-mannonate hydro-lyase, EC 4.2.1.8
   D-Mannonate → H2O + 2-keto-3-deoxygluconate  (cytosol)
   Genes: MASE_RS02875
   KEGG R05606

22. Galacturan 1,4-alpha-galacturonidase, EC 3.2.1.67
   2 H2O → 2 D-Galacturonate  (cytosol)
   Genes: MASE_RS13630
   KEGG R07413

Subsystem: Pentose and glucuronate interconversions